Cardiolipin Biosynthesis CL(18:4(6Z,9Z,12Z,15Z)/20:3(11Z,14Z,17Z)/18:1(9Z)/22:5(7Z,10Z,13Z,16Z,19Z)) (SMP0332630)

Organism: Mus musculus
Category: Metabolite Pathway / Metabolic

Summary
Cardiolipin (CL) is an important component of the inner mitochondrial membrane where it constitutes about 20% of the total lipid composition. It is essential for the optimal function of numerous enzymes that are involved in mitochondrial energy metabolism (Wikipedia). Cardiolipin biosynthesis occurs mainly in the mitochondria, but there also exists an alternative synthesis route for CDP-diacylglycerol that takes place in the endoplasmic reticulum. This second route may supplement this pathway. All membrane-localized enzymes are coloured dark green in the image. First, dihydroxyacetone phosphate (or glycerone phosphate) from glycolysis is used by the cytosolic enzyme glycerol-3-phosphate dehydrogenase [NAD(+)] to synthesize sn-glycerol 3-phosphate. Second, the mitochondrial outer membrane enzyme glycerol-3-phosphate acyltransferase esterifies an acyl-group to the sn-1 position of sn-glycerol 3-phosphate to form 1-acyl-sn-glycerol 3-phosphate (lysophosphatidic acid or LPA). Third, the enzyme 1-acyl-sn-glycerol-3-phosphate acyltransferase converts LPA into phosphatidic acid (PA or 1,2-diacyl-sn-glycerol 3-phosphate) by esterifying an acyl-group to the sn-2 position of the glycerol backbone. PA is then transferred to the inner mitochondrial membrane to continue cardiolipin synthesis. Fourth, magnesium-dependent phosphatidate cytidylyltransferase catalyzes the conversion of PA into CDP-diacylglycerol. Fifth, CDP-diacylglycerol--glycerol-3-phosphate 3-phosphatidyltransferase synthesizes phosphatidylglycerophosphate (PGP). Sixth, phosphatidylglycerophosphatase and protein-tyrosine phosphatase dephosphorylates PGP to form phosphatidylglycerol (PG). Last, cardiolipin synthase catalyzes the synthesis of cardiolipin by transferring a phosphatidyl group from a second CDP-diacylglycerol to PG. It requires a divalent metal cation cofactor.

References
PMID 3027100, PMID 3755721, PMID 3015943, PMID 1721057, PMID 16682971, PMID 16141072